One subsystem of ModelinRefCondition_g1p (SystemsBioinformatics/cbmpy), a genome-scale metabolic model of an organism or community that the file does not name: 4 reactions.
The model file names no subsystems; reactions are grouped by the subsystem or pathway that their identifiers have in BiGG, VMH, KEGG or MetaCyc, so a group may be only a fragment of its pathway.

reaction | equation | compartment | EC | gene rule | PMID
cob(II)yrinic acid a,c-diamide reductase | NADH + 2 Cob(II)yrinate a,c diamide => H+ + NAD+ + 2 Cob(I)yrinate a,c diamide | cytosol | - | - | -
phosphopantothenate-cysteine ligase | CTP + L-Cysteine + D-4'-Phosphopantothenate => H+ + Phosphate + CDP + N-((R)-4-Phosphopantothenoyl)-L-cysteine | cytosol | 6.3.2.5 | - | -
adenosylcobinamide-phosphate synthase | ATP + Adenosyl cobyrinate hexaamide, Adenosylcobyric acid + D-1-Aminopropan-2-ol O-phosphate => ADP + H+ + Adenosyl cobinamide phosphate + Phosphate | cytosol | 6.3.1.10 | - | -
adenosylcobinamide-phosphate synthase | ATP + Adenosyl cobyrinate hexaamide, Adenosylcobyric acid + 1-Aminopropan-2-ol => ADP + H+ + Phosphate + Adenosyl cobinamide | cytosol | 6.3.1.10 | - | -

Subsystem: Vitamins and Cofactor Biosynthesis